One subsystem of SRR9220558.asm1 (Gibbons-Lab/2021_microbiome_course_data), a genome-scale metabolic model of an organism or community that the file does not name: 4 reactions and 7 genes.
The model file names no subsystems; reactions are grouped by the subsystem or pathway that their identifiers have in BiGG, VMH, KEGG or MetaCyc, so a group may be only a fragment of its pathway.

reaction | equation | compartment | EC | gene rule | PMID
FRD5 | Fumarate + Menaquinol 6 -> Menaquinone 6 + Succinate | cytosol | 1.3.99.1 | k141_101_146 | -
Pyruvate carboxylase | ATP + Bicarbonate + Pyruvate -> ADP + H+ + Oxaloacetate + Phosphate | cytosol | 6.4.1.1 | k141_150_231 or k141_150_232 | -
Pyruvate dehydrogenase (dihydrolipoamide dehydrogenase) reversible | Dihydrolipoamide + NAD+ -> H+ + Lipoamide + NADH | cytosol | 1.8.1.4 | k141_231_203 or k141_240_85 or k141_89_14 | -
Oxoglutarate dehydrogenase (lipoamide) | 2-Oxoglutarate + H+ + Lipoamide <-> CO2 + S Succinyldihydrolipoamide | cytosol | 1.2.4.2 | k141_258_125 | -

Genes: k141_258_125, k141_101_146, k141_150_231, k141_150_232, k141_231_203, k141_240_85, k141_89_14

Subsystem: TCA cycle